Pantothenate and CoA biosynthesis in Lacticaseibacillus paracasei
Subsystem of Lactobacillus paracasei strain RI-210 (Tjmoutinho/Lactobacillus), a genome-scale metabolic model of Lacticaseibacillus paracasei. It holds 11 reactions and 7 genes.
The model file names no subsystems; reactions are grouped by the subsystem or pathway that their identifiers have in BiGG, VMH, KEGG or MetaCyc, so a group may be only a fragment of its pathway.

- CoA + apo-ACP <=> Adenosine 3-5-bisphosphate + ACP in the cytosol. CoA:apo-[acyl-carrier-protein] pantetheinephosphotransferase (EC 2.7.8.-, 2.7.8.7), encoded by 1597__SBML_DOTjSBML_DOT__peg_._1933.
- ATP + PAN <=> ADP + H+ + 4-phosphopantothenate in the cytosol. ATP:pantothenate 4'-phosphotransferase (EC 2.7.1.33), encoded by 1597__SBML_DOTjSBML_DOT__peg_._2845 or 1597__SBML_DOTjSBML_DOT__peg_._2845.
- CTP + L-Cysteine + 4-phosphopantothenate => PPi + CMP + 2 H+ + (R)-4'-Phosphopantothenoyl-L-cysteine in the cytosol. (R)-4'-Phosphopantothenate:L-cysteine ligase (EC 6.3.2.5), encoded by 1597__SBML_DOTjSBML_DOT__peg_._259.
- ATP + N-Pantothenoylcysteine <=> ADP + H+ + (R)-4'-Phosphopantothenoyl-L-cysteine in the cytosol. ATP:pantothenate 4'-phosphotransferase (EC 2.7.1.33), encoded by 1597__SBML_DOTjSBML_DOT__peg_._2845.
- H+ + (R)-4'-Phosphopantothenoyl-L-cysteine => CO2 + Phosphopantetheine in the cytosol. N-[(R)-4'-Phosphopantothenoyl]-L-cysteine carboxy-lyase (EC 4.1.1.36), encoded by 1597__SBML_DOTjSBML_DOT__peg_._259 and 1597__SBML_DOTjSBML_DOT__peg_._259.
- ATP + Phosphopantetheine <=> PPi + Dephospho-CoA in the cytosol. ATP:pantetheine-4'-phosphate adenylyltransferase (EC 2.7.7.3), encoded by 1597__SBML_DOTjSBML_DOT__peg_._1630.
- ATP + Dephospho-CoA => ADP + CoA + H+ in the cytosol. ATP:dephospho-CoA 3'-phosphotransferase (EC 2.7.1.24), encoded by 1597__SBML_DOTjSBML_DOT__peg_._339.
- ATP + Pantetheine <=> ADP + H+ + Phosphopantetheine in the cytosol. ATP:pantothenate 4'-phosphotransferase (EC 2.7.1.33, 2.7.1.34), encoded by 1597__SBML_DOTjSBML_DOT__peg_._2845.
- ATP + L-Cysteine + 4-phosphopantothenate => PPi + AMP + 2 H+ + (R)-4'-Phosphopantothenoyl-L-cysteine in the cytosol. (R)-4'-Phosphopantothenate:L-cysteine ligase (EC 6.3.2.5, 6.3.2.51), encoded by 1597__SBML_DOTjSBML_DOT__peg_._259.
- NADP + Pantoate <=> NADPH + H+ + 2-Dehydropantoate in the cytosol. (R)-Pantoate:NADP+ 2-oxidoreductase (EC 1.1.1.169), encoded by 1597__SBML_DOTjSBML_DOT__peg_._1505 or 1597__SBML_DOTjSBML_DOT__peg_._1505.
- H2O + 3-Methyl-2-oxobutanoate + 5-10-Methylenetetrahydrofolate <=> Tetrahydrofolate + 2-Dehydropantoate in the cytosol. 5,10-Methylenetetrahydrofolate:3-methyl-2-oxobutanoate hydroxymethyltransferase (EC 2.1.2.11), encoded by 1597__SBML_DOTjSBML_DOT__peg_._431.

Genes: 1597__SBML_DOTjSBML_DOT__peg_._259, 1597__SBML_DOTjSBML_DOT__peg_._339, 1597__SBML_DOTjSBML_DOT__peg_._1630, 1597__SBML_DOTjSBML_DOT__peg_._1933, 1597__SBML_DOTjSBML_DOT__peg_._2845, 1597__SBML_DOTjSBML_DOT__peg_._1505, 1597__SBML_DOTjSBML_DOT__peg_._431